# Alanine, aspartate and glutamate metabolism - Alteromonas sp. OM2203
KEGG pathway altz00250
Organism: Alteromonas sp. OM2203 (Prokaryotes > Bacteria > other Gammaproteobacteria > Alteromonas)
Genes are placed on KEGG's reference pathway by orthology. The organism may not use every step.
Only part of this genome's gene assignments is listed here.
Class: Metabolism > Amino acid metabolism

Reactions
  L-Glutamate <=> Ammonia + 2-Oxoglutarate. L-Glutamate + NADP+ + H2O <=> 2-Oxoglutarate + Ammonia + NADPH + H+ (R00248, EC 1.4.1.13, 1.4.1.4). Catalysed by glutamate dehydrogenase (NADP+): gdhA (ACM0P2_09435); glutamate synthase (NADPH) large chain: gltB (ACM0P2_15430).
  L-Glutamine + 2-Oxoglutarate => L-Glutamate. 2 L-Glutamate + NADP+ <=> L-Glutamine + 2-Oxoglutarate + NADPH + H+ (R00114, EC 1.4.1.13). Catalysed by glutamate synthase (NADPH) large chain: gltB.
  L-Glutamate => L-Glutamine. ATP + L-Glutamate + Ammonia <=> ADP + Orthophosphate + L-Glutamine (R00253, EC 6.3.1.2). Catalysed by glutamine synthetase: glnA (ACM0P2_15645).
  L-Glutamine => Ammonia + L-Glutamate. L-Glutamine + H2O <=> L-Glutamate + Ammonia (R00256, EC 3.5.1.2, 6.3.5.5). Catalysed by glutaminase: glsB (ACM0P2_13830); carbamoyl-phosphate synthase large subunit: ACM0P2_05215, carB (ACM0P2_07375); carbamoyl-phosphate synthase small subunit: carA (ACM0P2_07370).
  L-Glutamine => Carbamoyl phosphate. 2 ATP + L-Glutamine + HCO3- + H2O <=> 2 ADP + Orthophosphate + L-Glutamate + Carbamoyl phosphate (R00575, EC 6.3.5.5). Catalysed by carbamoyl-phosphate synthase large subunit: ACM0P2_05215, carB; carbamoyl-phosphate synthase small subunit: carA.
  L-Glutamine => D-Glucosamine 6-phosphate. L-Glutamine + D-Fructose 6-phosphate <=> L-Glutamate + D-Glucosamine 6-phosphate (R00768, EC 2.6.1.16). Catalysed by glutamine---fructose-6-phosphate transaminase (isomerizing): glmS (ACM0P2_18885).
  L-Glutamine => 5-Phosphoribosylamine. 5-Phosphoribosylamine + Diphosphate + L-Glutamate <=> L-Glutamine + 5-Phospho-alpha-D-ribose 1-diphosphate + H2O (R01072, EC 2.4.2.14). Catalysed by amidophosphoribosyltransferase: purF (ACM0P2_12440).
  (S)-1-Pyrroline-5-carboxylate <=> L-Glutamate. (S)-1-Pyrroline-5-carboxylate + NAD+ + 2 H2O <=> L-Glutamate + NADH + H+ (R00707, EC 1.2.1.88). Catalysed by RHH-type transcriptional regulator, proline utilization regulon repressor / proline dehydrogenase / delta 1-pyrroline-5-carboxylate dehydrogenase: putA (ACM0P2_02675), putA (ACM0P2_13700).
  (S)-1-Pyrroline-5-carboxylate <=> L-Glutamate. (S)-1-Pyrroline-5-carboxylate + NADP+ + 2 H2O <=> L-Glutamate + NADPH + H+ (R00708, EC 1.2.1.88). Catalysed by RHH-type transcriptional regulator, proline utilization regulon repressor / proline dehydrogenase / delta 1-pyrroline-5-carboxylate dehydrogenase: putA.
  Pyruvate => L-Alanine. L-Alanine + NAD+ + H2O <=> Pyruvate + Ammonia + NADH + H+ (R00396, EC 1.4.1.1). Catalysed by alanine dehydrogenase: ald (ACM0P2_10865).
  L-Aspartate <=> Oxaloacetate. L-Aspartate + 2-Oxoglutarate <=> Oxaloacetate + L-Glutamate (R00355, EC 2.6.1.1). Catalysed by aspartate aminotransferase: ACM0P2_11280.
  L-Asparagine => L-Aspartate. L-Asparagine + H2O <=> L-Aspartate + Ammonia (R00485, EC 3.5.1.1). Catalysed by L-asparaginase: ansA (ACM0P2_09285).
  L-Aspartate <=> L-Asparagine. ATP + L-Aspartate + L-Glutamine + H2O <=> AMP + Diphosphate + L-Asparagine + L-Glutamate (R00578, EC 6.3.5.4). Catalysed by asparagine synthase (glutamine-hydrolysing): asnB (ACM0P2_06375), asnB (ACM0P2_13960).
  N6-(1,2-Dicarboxyethyl)-AMP => Fumarate. N6-(1,2-Dicarboxyethyl)-AMP <=> Fumarate + AMP (R01083, EC 4.3.2.2). Catalysed by adenylosuccinate lyase: purB (ACM0P2_09190).
  N-(L-Arginino)succinate => Fumarate. N-(L-Arginino)succinate <=> Fumarate + L-Arginine (R01086, EC 4.3.2.1). Catalysed by argininosuccinate lyase: argH (ACM0P2_01995).
